SRR9222289.asm1 (Gibbons-Lab/2021_microbiome_course_data): Valine, leucine and isoleucine degradation
Organism: an organism or community that the file does not name
8 reactions and 9 genes.
The model file names no subsystems; reactions are grouped by the subsystem or pathway that their identifiers have in BiGG, VMH, KEGG or MetaCyc, so a group may be only a fragment of its pathway.

1. 2 Methylprop 2 enoyl CoA  2 Methylbut 2 enoyl CoA (ECOAH9ir), EC 4.2.1.17
   Trans-2-Methylbut-2-enoyl-CoA + H2O → (S)-3-Hydroxy-2-methylbutyryl-CoA  (cytosol)
   Genes: k141_17_83
   Rhea 31119, 31120; KEGG R04204; MetaNetX MNXR97894

2. 3 hydroxyacyl CoA dehydrogenase  2 Methylacetoacetyl CoA (HACD9), EC 1.1.1.178, 1.1.1.35
   (S)-3-Hydroxy-2-methylbutyryl-CoA + NAD+ ⇌ 2-Methyl-3-acetoacetyl-CoA + H+ + NADH  (cytosol)
   Genes: k141_176_8
   Rhea 13281, 13282; KEGG R04203; MetaNetX MNXR100550

3. 2-Methylacetyl-CoA thiolase (MACCOAT), EC 2.3.1.16, 2.3.1.9
   2-Methyl-3-acetoacetyl-CoA + CoA → Acetyl-CoA + Propanoyl-CoA  (cytosol)
   Rhea 30719, 30720; KEGG R00927; MetaNetX MNXR95195

4. Methylcrotonoyl-CoA carboxylase (MCCC), EC 6.4.1.4
   3-Methylbut-2-enoyl-CoA + ATP + Bicarbonate → 3-Methylglutaconyl-CoA + ADP + H+ + Phosphate  (cytosol)
   Genes: k141_172_37 or k141_17_94
   KEGG R04138; MetaNetX MNXR101411

5. Methylglutaconyl-CoA hydratase (MGCH), EC 4.2.1.18
   3-Methylglutaconyl-CoA + H2O ⇌ Hydroxymethylglutaryl CoA  (cytosol)
   MetaNetX MNXR101513

6. 2-oxoisovalerate dehydrogenase (acylating; 4-methyl-2-oxopentaoate) (OIVD1r), EC 1.2.1.25
   4-Methyl-2-oxopentanoate + CoA + NAD+ ⇌ CO2 + Isovaleryl-CoA + NADH  (cytosol)
   Genes: k141_158_6 or k141_17_3 or (k141_17_1 and k141_17_3) or (k141_17_1 and k141_32_2) or (k141_158_6 and k141_17_1 and k141_32_2) or (k141_17_1 and k141_32_2 and k141_57_164)
   Rhea 25177, 25178; KEGG R01651; MetaNetX MNXR102172

7. 2-oxoisovalerate dehydrogenase (acylating; 3-methyl-2-oxobutanoate) (OIVD2), EC 1.2.1.25
   3-Methyl-2-oxobutanoate + CoA + NAD+ → CO2 + Isobutyryl-CoA + NADH  (cytosol)
   Genes: k141_158_6 or k141_17_3 or (k141_17_1 and k141_17_3) or (k141_17_1 and k141_32_2) or (k141_158_6 and k141_17_1 and k141_32_2) or (k141_17_1 and k141_32_2 and k141_57_164)
   Rhea 13997, 13998; KEGG R01210; MetaNetX MNXR102173

8. 2-oxoisovalerate dehydrogenase (acylating; 3-methyl-2-oxopentanoate) (OIVD3), EC 1.2.1.25
   (S)-3-Methyl-2-oxopentanoate + CoA + NAD+ → 2-Methylbutanoyl-CoA + CO2 + NADH  (cytosol)
   Genes: k141_158_6 or k141_17_3 or (k141_17_1 and k141_17_3) or (k141_17_1 and k141_32_2) or (k141_158_6 and k141_17_1 and k141_32_2) or (k141_17_1 and k141_32_2 and k141_57_164)
   Rhea 30907, 30908; MetaNetX MNXR102174